One subsystem of AGORA 1.03 Bifidobacterium pseudocatenulatum DSM 20438, a genome-scale metabolic model of Bifidobacterium pseudocatenulatum DSM 20438: 4 reactions and 3 genes.

reaction | equation | compartment | EC | gene rule | PMID
N-acetylglutamate synthase | Acetyl-CoA + L-glutamate(1-) -> N-acetyl-L-glutamate(2-) + CoA + H+ | cytosol | 2.3.1.1 | 547043.6.peg.1334 | -
N-acetyl-g-glutamyl-phosphate reductase | 2-acetamido-5-oxopentanoate + NADP+ + phosphate <-> N-acetyl-L-gamma-glutamyl phosphate(3-) + H+ + NADPH | cytosol | 1.2.1.38 | 547043.6.peg.1335 | -
L-Glutamate 5-Semialdehyde Dehydratase (Spontaneous) | L-Glutamate 5-semialdehyde -> 1-Pyrroline-5-carboxylate + H2O + H+ | cytosol | - | - | -
ornithine carbamoyltransferase | Carbamoyl phosphate + Ornithine <-> L-citrulline + H+ + phosphate | cytosol | 2.1.3.3 | 547043.6.peg.1330 | -

Subsystem: Urea cycle